Aminobenzoate degradation in Paracoccus yeei
Subsystem of 147645.106 (emmamglass/ProbioticsAndWomensHealth), a genome-scale metabolic model of Paracoccus yeei. It holds 13 reactions and 17 genes.
The model file names no subsystems; reactions are grouped by the subsystem or pathway that their identifiers have in BiGG, VMH, KEGG or MetaCyc, so a group may be only a fragment of its pathway.
The model names genes by KEGG entries, such as mvq:MYVA_1393. These are probably homologs, not this organism's own genes.

1. Acylamide aminohydrolase (rxn03869_c), EC 3.5.1.4
   Benzamide + H2O => Benzoate + NH3  (cytosol)
   Genes: mvq:MYVA_1393 or lagg:B0E33_10030 or pfs:PFLU_3262 or ali:AZOLI_p10966 or vei:Veis_0353

2. Nitrile aminohydrolase (rxn03870_c), EC 3.5.5.1
   Cyanobenzene + 2 H2O <=> NH3 + Benzoate  (cytosol)
   Genes: pse:NH8B_1273

3. Benzoyl phosphate phosphohydrolase (rxn01034_c), EC 3.6.1.7
   Benzoyl phosphate + H2O => Phosphate + H+ + Benzoate  (cytosol)
   Genes: pecq:AD017_30410

4. 3-hydroxy-5-oxohexanoyl-CoA:acetate CoA-transferase (rxn07623_c), EC 2.8.3.-, 2.8.3.8
   3-Hydroxy-5-oxohexanoate + Acetyl-CoA <=> 3-Hydroxy-5-oxohexanoyl-CoA + Acetate  (cytosol)
   Genes: mmes:MMSR116_17015 or mmes:MMSR116_17010

5. rxn07541 (rxn07541_c), EC 1.7.1.-
   o-Nitrobenzoate + 2 NADPH + 2 H+ <=> o-Hydroxylaminobenzoate + H2O + 2 NADP  (cytosol)
   Genes: ag:BAF56676

6. vanillin:NAD oxidoreductase (rxn03969_c), EC 1.2.1.67
   H2O + NAD + Vanillin <=> NADH + 2 H+ + Vanillate  (cytosol)
   Genes: phr:C6569_00880 or pstg:E8M01_18255

7. vanillate:oxygen oxidoreductase (demethylating) (rxn03586_c), EC 1.14.13.82
   Vanillate + NADH + O2 + H+ => Protocatechuate + H2O + NAD + Formaldehyde  (cytosol)
   Genes: buz:AYM40_12115

8. anthranilyl-CoA,NADH:oxygen oxidoreductase (de-aromatizing) (rxn02809_c), EC 1.14.13.40
   Anthranilyl-CoA + 2 NADPH + O2 + 2 H+ => 2-Amino-5-oxo-cyclohex-1-enecarboxy-CoA + H2O + 2 NADP  (cytosol)
   Genes: mrm:A7982_12512

9. anthranilyl-CoA,NADH:oxygen oxidoreductase (de-aromatizing) (rxn02808_c), EC 1.14.13.40
   2 NADH + O2 + 2 H+ + Anthranilyl-CoA => 2-Amino-5-oxo-cyclohex-1-enecarboxy-CoA + H2O + 2 NAD  (cytosol)
   Genes: mrm:A7982_12512

10. (S)-2-Hydroxy-2-Phenylacetate:Acceptor 2-Oxidoreductase (rxn07479_c), EC 1.1.99.31
   (S)-Mandelate + FMN <=> Benzoylformate + FMNH2  (cytosol)
   Genes: bhm:D558_0941

11. 4-Hydroxybenzoate Carboxy-Lyase (Phenol-Forming) (rxn00921_c), EC 4.1.1.61
   4-Hydroxybenzoate + H+ => Phenol + CO2  (cytosol)
   Genes: pye:A6J80_02160

12. nitrosobenzene:NADP+ oxidoreductase (rxn31962_c), EC 1.7.1.-
   Nitrobenzol + NADPH + H+ <=> Nitrosobenzene + H2O + NADP  (cytosol)
   Genes: ag:AAK26512

13. hydroxylaminobenzene:NADP+ oxidoreductase (rxn32220_c), EC 1.7.1.-
   NADPH + H+ + Nitrosobenzene <=> N-Hydroxyarylamine + NADP  (cytosol)
   Genes: ag:AAK26512